Fatty acid synthesis in Clostridioides difficile 70 100 2010
Subsystem of AGORA2 Clostridioides difficile 70 100 2010, a genome-scale metabolic model of Clostridioides difficile 70 100 2010, version 2.01. It holds 114 reactions and 9 genes.

1. 10-methyl-undecanoyl-ACPmalonyl-[acyl-carrier-protein] C-acyltransferase (decarboxylating), EC 2.3.1.41
   10-methyl-undecanoyl-ACP + proton + Malonyl-[acyl-carrier protein] => 12-methyl-3-oxo-tridecanoyl-ACP + acyl carrier protein + Carbon dioxide  (cytosol)
   Genes: HMPREF9945_RS07240 and HMPREF9945_RS07215

2. 12-methyl-3-oxo-tridecanoyl-ACPNADP+ oxidoreductase, EC 1.1.1.100
   12-methyl-3-oxo-tridecanoyl-ACP + proton + Nicotinamide adenine dinucleotide phosphate - reduced <=> 12-methyl-3-hydroxy-tridecanoyl-ACP + Nicotinamide adenine dinucleotide phosphate  (cytosol)
   Genes: HMPREF9945_RS07225 or HMPREF9945_RS00730 or HMPREF9945_RS11160

3. 12-methyl-tridecanoyl-ACPmalonyl-[acyl-carrier-protein] C-acyltransferase (decarboxylating), EC 2.3.1.41
   12-methyl-tridecanoyl-ACP + proton + Malonyl-[acyl-carrier protein] => 14-methyl-3-oxo-pentadecanoyl-ACP + acyl carrier protein + Carbon dioxide  (cytosol)
   Genes: HMPREF9945_RS07240 and HMPREF9945_RS07215

4. 14-methyl-3-oxo-pentadecanoyl-ACPNADP+ oxidoreductase, EC 1.1.1.100
   14-methyl-3-oxo-pentadecanoyl-ACP + proton + Nicotinamide adenine dinucleotide phosphate - reduced <=> 14-methyl-3-hydroxy-pentadecanoyl-ACP + Nicotinamide adenine dinucleotide phosphate  (cytosol)
   Genes: HMPREF9945_RS00730 or HMPREF9945_RS11160 or HMPREF9945_RS07225

5. 2-methylpropionyl-ACPmalonyl-[acyl-carrier-protein] C-acyltransferase (decarboxylating), EC 2.3.1.41
   2-methylpropionyl-ACP,isobutyryl-ACP + proton + Malonyl-[acyl-carrier protein] => 4-methyl-3-oxo-pentanoyl-ACP + acyl carrier protein + Carbon dioxide  (cytosol)
   Genes: HMPREF9945_RS07215 and HMPREF9945_RS07240

6. 4-methyl-3-oxo-pentanoyl-ACPNADP+ oxidoreductase, EC 1.1.1.100
   4-methyl-3-oxo-pentanoyl-ACP + proton + Nicotinamide adenine dinucleotide phosphate - reduced <=> 4-methyl-3-hydroxy-pentanoyl-ACP + Nicotinamide adenine dinucleotide phosphate  (cytosol)
   Genes: HMPREF9945_RS07225 or HMPREF9945_RS11160 or HMPREF9945_RS00730

7. 3-methylbutanoyl-ACPmalonyl-[acyl-carrier-protein] C-acyltransferase (decarboxylating), EC 2.3.1.41
   3-methylbutanoyl-ACP,isovaleryl-ACP + proton + Malonyl-[acyl-carrier protein] => 5-methyl-3-oxo-hexanoyl-ACP + acyl carrier protein + Carbon dioxide  (cytosol)
   Genes: HMPREF9945_RS07240 and HMPREF9945_RS07215

8. 5-methyl-3-oxo-hexanoyl-ACPNADP+ oxidoreductase, EC 1.1.1.100
   5-methyl-3-oxo-hexanoyl-ACP + proton + Nicotinamide adenine dinucleotide phosphate - reduced <=> 5-methyl-3-hydroxy-hexanoyl-ACP + Nicotinamide adenine dinucleotide phosphate  (cytosol)
   Genes: HMPREF9945_RS07225 or HMPREF9945_RS00730 or HMPREF9945_RS11160

9. 5-methyl-3-hydroxy-hexanoyl-ACP hydro-lyase, EC 4.2.1.59
   5-methyl-3-hydroxy-hexanoyl-ACP => 5-methyl-trans-hex-2-enoyl-ACP + Water  (cytosol)

10. 5-methyl-trans-hex-2-enoyl-ACPNAD+ oxidoreductase (A-specific), EC 1.3.1.9
   5-methyl-trans-hex-2-enoyl-ACP + proton + Nicotinamide adenine dinucleotide - reduced => 5-methyl-hexanoyl-ACP + Nicotinamide adenine dinucleotide  (cytosol)

11. 5-methyl-hexanoyl-ACPmalonyl-[acyl-carrier-protein] C-acyltransferase (decarboxylating), EC 2.3.1.41
   5-methyl-hexanoyl-ACP + proton + Malonyl-[acyl-carrier protein] => 7-methyl-3-oxo-octanoyl-ACP + acyl carrier protein + Carbon dioxide  (cytosol)
   Genes: HMPREF9945_RS07215 and HMPREF9945_RS07240

12. 7-methyl-3-oxo-octanoyl-ACPNADP+ oxidoreductase, EC 1.1.1.100
   7-methyl-3-oxo-octanoyl-ACP + proton + Nicotinamide adenine dinucleotide phosphate - reduced <=> 7-methyl-3-hydroxy-octanoyl-ACP + Nicotinamide adenine dinucleotide phosphate  (cytosol)
   Genes: HMPREF9945_RS00730 or HMPREF9945_RS11160 or HMPREF9945_RS07225

13. 7-methyl-3-hydroxy-octanoyl-ACP hydro-lyase, EC 4.2.1.59
   7-methyl-3-hydroxy-octanoyl-ACP => 7-methyl-trans-oct-2-enoyl-ACP + Water  (cytosol)

14. 7-methyl-trans-oct-2-enoyl-ACPNAD+ oxidoreductase (A-specific), EC 1.3.1.9
   7-methyl-trans-oct-2-enoyl-ACP + proton + Nicotinamide adenine dinucleotide - reduced => 7-methyl-octanoyl-ACP + Nicotinamide adenine dinucleotide  (cytosol)

15. 7-methyl-octanoyl-ACPmalonyl-[acyl-carrier-protein] C-acyltransferase (decarboxylating), EC 2.3.1.41
   7-methyl-octanoyl-ACP + proton + Malonyl-[acyl-carrier protein] => 9-methyl-3-oxo-decanoyl-ACP + acyl carrier protein + Carbon dioxide  (cytosol)
   Genes: HMPREF9945_RS07240 and HMPREF9945_RS07215

16. 9-methyl-3-oxo-decanoyl-ACPNADP+ oxidoreductase, EC 1.1.1.100
   9-methyl-3-oxo-decanoyl-ACP + proton + Nicotinamide adenine dinucleotide phosphate - reduced <=> 9-methyl-3-hydroxy-decanoyl-ACP + Nicotinamide adenine dinucleotide phosphate  (cytosol)
   Genes: HMPREF9945_RS11160 or HMPREF9945_RS00730 or HMPREF9945_RS07225

17. 9-methyl-3-hydroxy-decanoyl-ACP hydro-lyase, EC 4.2.1.59
   9-methyl-3-hydroxy-decanoyl-ACP => 9-methyl-trans-dec-2-enoyl-ACP + Water  (cytosol)

18. 9-methyl-trans-dec-2-enoyl-ACPNAD+ oxidoreductase (A-specific), EC 1.3.1.9
   9-methyl-trans-dec-2-enoyl-ACP + proton + Nicotinamide adenine dinucleotide - reduced => 9-methyl-decanoyl-ACP + Nicotinamide adenine dinucleotide  (cytosol)

19. 9-methyl-decanoyl-ACPmalonyl-[acyl-carrier-protein] C-acyltransferase (decarboxylating), EC 2.3.1.41
   9-methyl-decanoyl-ACP + proton + Malonyl-[acyl-carrier protein] => 11-methyl-3-oxo-dodecanoyl-ACP + acyl carrier protein + Carbon dioxide  (cytosol)
   Genes: HMPREF9945_RS07215 and HMPREF9945_RS07240

20. 11-methyl-3-oxo-dodecanoyl-ACPNADP+ oxidoreductase, EC 1.1.1.100
   11-methyl-3-oxo-dodecanoyl-ACP + proton + Nicotinamide adenine dinucleotide phosphate - reduced <=> 11-methyl-3-hydroxy-dodecanoyl-ACP + Nicotinamide adenine dinucleotide phosphate  (cytosol)
   Genes: HMPREF9945_RS07225 or HMPREF9945_RS11160 or HMPREF9945_RS00730

21. 11-methyl-3-hydroxy-dodecanoyl-ACP hydro-lyase, EC 4.2.1.59
   11-methyl-3-hydroxy-dodecanoyl-ACP => 11-methyl-trans-dodec-2-enoyl-ACP + Water  (cytosol)

22. 11-methyl-trans-dodec-2-enoyl-ACPNAD+ oxidoreductase (A-specific), EC 1.3.1.9
   11-methyl-trans-dodec-2-enoyl-ACP + proton + Nicotinamide adenine dinucleotide - reduced => 11-methyl-dodecanoyl-ACP + Nicotinamide adenine dinucleotide  (cytosol)

23. 11-methyl-dodecanoyl-ACPmalonyl-[acyl-carrier-protein] C-acyltransferase (decarboxylating), EC 2.3.1.41
   11-methyl-dodecanoyl-ACP + proton + Malonyl-[acyl-carrier protein] => 13-methyl-3-oxo-tetra-decanoyl-ACP + acyl carrier protein + Carbon dioxide  (cytosol)
   Genes: HMPREF9945_RS07240 and HMPREF9945_RS07215

24. 13-methyl-3-oxo-tetra-decanoyl-ACPNADP+ oxidoreductase, EC 1.1.1.100
   13-methyl-3-oxo-tetra-decanoyl-ACP + proton + Nicotinamide adenine dinucleotide phosphate - reduced <=> 13-methyl-3-hydroxy-tetra-decanoyl-ACP + Nicotinamide adenine dinucleotide phosphate  (cytosol)
   Genes: HMPREF9945_RS07225 or HMPREF9945_RS00730 or HMPREF9945_RS11160

25. 13-methyl-3-hydroxy-tetra-decanoyl-ACP hydro-lyase, EC 4.2.1.59
   13-methyl-3-hydroxy-tetra-decanoyl-ACP => 13-methyl-trans-tetra-dec-2-enoyl-ACP + Water  (cytosol)

26. 13-methyl-trans-tetra-dec-2-enoyl-ACPNAD+ oxidoreductase (A-specific), EC 1.3.1.9
   13-methyl-trans-tetra-dec-2-enoyl-ACP + proton + Nicotinamide adenine dinucleotide - reduced => 13-methyl-tetra-decanoyl-ACP + Nicotinamide adenine dinucleotide  (cytosol)

27. 13-methyl-tetra-decanoyl-ACPmalonyl-[acyl-carrier-protein] C-acyltransferase (decarboxylating), EC 2.3.1.41
   13-methyl-tetra-decanoyl-ACP + proton + Malonyl-[acyl-carrier protein] => 15-methyl-3-oxo-hexa-decanoyl-ACP + acyl carrier protein + Carbon dioxide  (cytosol)
   Genes: HMPREF9945_RS07240 and HMPREF9945_RS07215

28. 15-methyl-3-oxo-hexa-decanoyl-ACPNADP+ oxidoreductase, EC 1.1.1.100
   15-methyl-3-oxo-hexa-decanoyl-ACP + proton + Nicotinamide adenine dinucleotide phosphate - reduced <=> 15-methyl-3-hydroxy-hexa-decanoyl-ACP + Nicotinamide adenine dinucleotide phosphate  (cytosol)
   Genes: HMPREF9945_RS07225 or HMPREF9945_RS00730 or HMPREF9945_RS11160

29. 15-methyl-3-hydroxy-hexa-decanoyl-ACP hydro-lyase, EC 4.2.1.59
   15-methyl-3-hydroxy-hexa-decanoyl-ACP => 15-methyl-trans-hexa-dec-2-enoyl-ACP + Water  (cytosol)

30. 15-methyl-trans-hexa-dec-2-enoyl-ACPNAD+ oxidoreductase (A-specific), EC 1.3.1.9
   15-methyl-trans-hexa-dec-2-enoyl-ACP + proton + Nicotinamide adenine dinucleotide - reduced => 15-methyl-hexa-decanoyl-ACP + Nicotinamide adenine dinucleotide  (cytosol)

31. 4-methyl-3-oxo-hexanoyl-ACPmalonyl-[acyl-carrier-protein] C-acyltransferase (decarboxylating), EC 2.3.1.41
   2-methylbutanoyl-ACP,2-methylbutyryl-ACP + proton + Malonyl-[acyl-carrier protein] => 4-methyl-3-oxo-hexanoyl-ACP + acyl carrier protein + Carbon dioxide  (cytosol)
   Genes: HMPREF9945_RS07240 and HMPREF9945_RS07215

32. 4-methyl-3-oxo-hexanoyl-ACPNADP+ oxidoreductase, EC 1.1.1.100
   4-methyl-3-oxo-hexanoyl-ACP + proton + Nicotinamide adenine dinucleotide phosphate - reduced <=> 4-methyl-3-hydroxy-hexanoyl-ACP + Nicotinamide adenine dinucleotide phosphate  (cytosol)
   Genes: HMPREF9945_RS07225 or HMPREF9945_RS11160 or HMPREF9945_RS00730

33. 4-methyl-3-hydroxy-hexanoyl-ACP hydro-lyase, EC 4.2.1.59
   4-methyl-3-hydroxy-hexanoyl-ACP => 4-methyl-trans-hex-2-enoyl-ACP + Water  (cytosol)

34. 4-methyl-trans-hex-2-enoyl-ACPNAD+ oxidoreductase (A-specific), EC 1.3.1.9
   4-methyl-trans-hex-2-enoyl-ACP + proton + Nicotinamide adenine dinucleotide - reduced => 4-methyl-hexanoyl-ACP + Nicotinamide adenine dinucleotide  (cytosol)

35. 4-methyl-hexanoyl-ACPmalonyl-[acyl-carrier-protein] C-acyltransferase (decarboxylating), EC 2.3.1.41
   4-methyl-hexanoyl-ACP + proton + Malonyl-[acyl-carrier protein] => 6-methyl-3-oxo-octanoyl-ACP + acyl carrier protein + Carbon dioxide  (cytosol)
   Genes: HMPREF9945_RS07240 and HMPREF9945_RS07215

36. 6-methyl-3-oxo-octanoyl-ACPNADP+ oxidoreductase, EC 1.1.1.100
   6-methyl-3-oxo-octanoyl-ACP + proton + Nicotinamide adenine dinucleotide phosphate - reduced <=> 6-methyl-3-hydroxy-octanoyl-ACP + Nicotinamide adenine dinucleotide phosphate  (cytosol)
   Genes: HMPREF9945_RS11160 or HMPREF9945_RS00730 or HMPREF9945_RS07225

37. 6-methyl-3-hydroxy-octanoyl-ACP hydro-lyase, EC 4.2.1.59
   6-methyl-3-hydroxy-octanoyl-ACP => 6-methyl-trans-oct-2-enoyl-ACP + Water  (cytosol)

38. 6-methyl-trans-oct-2-enoyl-ACPNAD+ oxidoreductase (A-specific), EC 1.3.1.9
   6-methyl-trans-oct-2-enoyl-ACP + proton + Nicotinamide adenine dinucleotide - reduced => 6-methyl-octanoyl-ACP + Nicotinamide adenine dinucleotide  (cytosol)

39. 6-methyl-octanoyl-ACPmalonyl-[acyl-carrier-protein] C-acyltransferase (decarboxylating), EC 2.3.1.41
   6-methyl-octanoyl-ACP + proton + Malonyl-[acyl-carrier protein] => 8-methyl-3-oxo-decanoyl-ACP + acyl carrier protein + Carbon dioxide  (cytosol)
   Genes: HMPREF9945_RS07240 and HMPREF9945_RS07215

40. 8-methyl-3-oxo-decanoyl-ACPNADP+ oxidoreductase, EC 1.1.1.100
   8-methyl-3-oxo-decanoyl-ACP + proton + Nicotinamide adenine dinucleotide phosphate - reduced <=> 8-methyl-3-hydroxy-decanoyl-ACP + Nicotinamide adenine dinucleotide phosphate  (cytosol)
   Genes: HMPREF9945_RS11160 or HMPREF9945_RS00730 or HMPREF9945_RS07225

41. 8-methyl-3-hydroxy-decanoyl-ACP hydro-lyase, EC 4.2.1.59
   8-methyl-3-hydroxy-decanoyl-ACP => 8-methyl-trans-dec-2-enoyl-ACP + Water  (cytosol)

42. 8-methyl-trans-dec-2-enoyl-ACPNAD+ oxidoreductase (A-specific), EC 1.3.1.9
   8-methyl-trans-dec-2-enoyl-ACP + proton + Nicotinamide adenine dinucleotide - reduced => 8-methyl-decanoyl-ACP + Nicotinamide adenine dinucleotide  (cytosol)

43. 8-methyl-decanoyl-ACPmalonyl-[acyl-carrier-protein] C-acyltransferase (decarboxylating), EC 2.3.1.41
   8-methyl-decanoyl-ACP + proton + Malonyl-[acyl-carrier protein] => 10-methyl-3-oxo-dodecanoyl-ACP + acyl carrier protein + Carbon dioxide  (cytosol)
   Genes: HMPREF9945_RS07240 and HMPREF9945_RS07215

44. 10-methyl-3-oxo-dodecanoyl-ACPNADP+ oxidoreductase, EC 1.1.1.100
   10-methyl-3-oxo-dodecanoyl-ACP + proton + Nicotinamide adenine dinucleotide phosphate - reduced <=> 10-methyl-3-hydroxy-dodecanoyl-ACP + Nicotinamide adenine dinucleotide phosphate  (cytosol)
   Genes: HMPREF9945_RS07225 or HMPREF9945_RS00730 or HMPREF9945_RS11160

45. 10-methyl-3-hydroxy-dodecanoyl-ACP hydro-lyase, EC 4.2.1.59
   10-methyl-3-hydroxy-dodecanoyl-ACP => 10-methyl-trans-dodec-2-enoyl-ACP + Water  (cytosol)

46. 10-methyl-trans-dodec-2-enoyl-ACPNAD+ oxidoreductase (A-specific), EC 1.3.1.9
   10-methyl-trans-dodec-2-enoyl-ACP + proton + Nicotinamide adenine dinucleotide - reduced => 10-methyl-dodecanoyl-ACP + Nicotinamide adenine dinucleotide  (cytosol)

47. 10-methyl-dodecanoyl-ACPmalonyl-[acyl-carrier-protein] C-acyltransferase (decarboxylating), EC 2.3.1.41
   10-methyl-dodecanoyl-ACP + proton + Malonyl-[acyl-carrier protein] => 12-methyl-3-oxo-tetra-decanoyl-ACP + acyl carrier protein + Carbon dioxide  (cytosol)
   Genes: HMPREF9945_RS07215 and HMPREF9945_RS07240

48. 12-methyl-3-oxo-tetra-decanoyl-ACPNADP+ oxidoreductase, EC 1.1.1.100
   12-methyl-3-oxo-tetra-decanoyl-ACP + proton + Nicotinamide adenine dinucleotide phosphate - reduced <=> 12-methyl-3-hydroxy-tetra-decanoyl-ACP + Nicotinamide adenine dinucleotide phosphate  (cytosol)
   Genes: HMPREF9945_RS00730 or HMPREF9945_RS11160 or HMPREF9945_RS07225

49. 12-methyl-3-hydroxy-tetra-decanoyl-ACP hydro-lyase, EC 4.2.1.59
   12-methyl-3-hydroxy-tetra-decanoyl-ACP => 12-methyl-trans-tetra-dec-2-enoyl-ACP + Water  (cytosol)

50. 12-methyl-trans-tetra-dec-2-enoyl-ACPNAD+ oxidoreductase (A-specific), EC 1.3.1.9
   12-methyl-trans-tetra-dec-2-enoyl-ACP + proton + Nicotinamide adenine dinucleotide - reduced => 12-methyl-tetra-decanoyl-ACP + Nicotinamide adenine dinucleotide  (cytosol)

51. 12-methyl-tetra-decanoyl-ACPmalonyl-[acyl-carrier-protein] C-acyltransferase (decarboxylating), EC 2.3.1.41
   12-methyl-tetra-decanoyl-ACP + proton + Malonyl-[acyl-carrier protein] => 14-methyl-3-oxo-hexa-decanoyl-ACP + acyl carrier protein + Carbon dioxide  (cytosol)
   Genes: HMPREF9945_RS07240 and HMPREF9945_RS07215

52. 14-methyl-3-oxo-hexa-decanoyl-ACPNADP+ oxidoreductase, EC 1.1.1.100
   14-methyl-3-oxo-hexa-decanoyl-ACP + proton + Nicotinamide adenine dinucleotide phosphate - reduced <=> 14-methyl-3-hydroxy-hexa-decanoyl-ACP + Nicotinamide adenine dinucleotide phosphate  (cytosol)
   Genes: HMPREF9945_RS00730 or HMPREF9945_RS11160 or HMPREF9945_RS07225

53. 14-methyl-3-hydroxy-hexa-decanoyl-ACP hydro-lyase, EC 4.2.1.59
   14-methyl-3-hydroxy-hexa-decanoyl-ACP => 14-methyl-trans-hexa-dec-2-enoyl-ACP + Water  (cytosol)

54. 14-methyl-trans-hexa-dec-2-enoyl-ACPNAD+ oxidoreductase (A-specific), EC 1.3.1.9
   14-methyl-trans-hexa-dec-2-enoyl-ACP + proton + Nicotinamide adenine dinucleotide - reduced => 14-methyl-hexa-decanoyl-ACP + Nicotinamide adenine dinucleotide  (cytosol)

55. 4-methyl-pentanoyl-ACPmalonyl-[acyl-carrier-protein] C-acyltransferase (decarboxylating), EC 2.3.1.41
   4-methyl-pentanoyl-ACP + proton + Malonyl-[acyl-carrier protein] => 6-methyl-3-oxo-heptanoyl-ACP + acyl carrier protein + Carbon dioxide  (cytosol)
   Genes: HMPREF9945_RS07240 and HMPREF9945_RS07215

56. 6-methyl-3-oxo-heptanoyl-ACPNADP+ oxidoreductase, EC 1.1.1.100
   6-methyl-3-oxo-heptanoyl-ACP + proton + Nicotinamide adenine dinucleotide phosphate - reduced <=> 6-methyl-3-hydroxy-heptanoyl-ACP + Nicotinamide adenine dinucleotide phosphate  (cytosol)
   Genes: HMPREF9945_RS11160 or HMPREF9945_RS00730 or HMPREF9945_RS07225

57. 6-methyl-heptanoyl-ACPmalonyl-[acyl-carrier-protein] C-acyltransferase (decarboxylating), EC 2.3.1.41
   6-methyl-heptanoyl-ACP + proton + Malonyl-[acyl-carrier protein] => 8-methyl-3-oxo-nonanoyl-ACP + acyl carrier protein + Carbon dioxide  (cytosol)
   Genes: HMPREF9945_RS07240 and HMPREF9945_RS07215

58. 8-methyl-3-oxo-nonanoyl-ACPNADP+ oxidoreductase, EC 1.1.1.100
   8-methyl-3-oxo-nonanoyl-ACP + proton + Nicotinamide adenine dinucleotide phosphate - reduced <=> 8-methyl-3-hydroxy-nonanoyl-ACP + Nicotinamide adenine dinucleotide phosphate  (cytosol)
   Genes: HMPREF9945_RS07225 or HMPREF9945_RS00730 or HMPREF9945_RS11160

59. 8-methyl-nonanoyl-ACPmalonyl-[acyl-carrier-protein] C-acyltransferase (decarboxylating), EC 2.3.1.41
   8-methyl-nonanoyl-ACP + proton + Malonyl-[acyl-carrier protein] => 10-methyl-3-oxo-undecanoyl-ACP + acyl carrier protein + Carbon dioxide  (cytosol)
   Genes: HMPREF9945_RS07240 and HMPREF9945_RS07215

60. 10-methyl-3-oxo-undecanoyl-ACPNADP+ oxidoreductase, EC 1.1.1.100
   10-methyl-3-oxo-undecanoyl-ACP + proton + Nicotinamide adenine dinucleotide phosphate - reduced <=> 10-methyl-3-hydroxy-undecanoyl-ACP + Nicotinamide adenine dinucleotide phosphate  (cytosol)
   Genes: HMPREF9945_RS11160 or HMPREF9945_RS00730 or HMPREF9945_RS07225

61. 3-hydroxyacyl-CoA dehydratase (3-hydroxyisobutyryl-CoA), EC 4.2.1.17
   2-Methylprop-2-enoyl-CoA + Water => (S)-3-Hydroxyisobutyryl-CoA  (cytosol)
   Genes: KNZ77_RS04340 [WP_021373316.1]

62. 3-hydroxyacyl-CoA ((R)-3-hydroxybutanoyl-CoA), EC 4.2.1.55
   (R)-3-hydroxybutanoyl-CoA(4-) <=> crotonoyl-CoA(4-) + Water  (cytosol)
   Genes: HMPREF9945_RS07745 or HMPREF9945_RS08645

63. 3-hydroxyacyl-CoA dehydratase (3-hydroxybutanoyl-CoA), EC 4.2.1.17
   (S)-3-hydroxybutanoyl-CoA(4-) <=> crotonoyl-CoA(4-) + Water  (cytosol)
   Genes: KNZ77_RS04340 [WP_021373316.1]

64. 3-hydroxyacyl-CoA dehydratase (3-hydroxyoctanoyl-CoA), EC 4.2.1.17
   (S)-3-Hydroxyoctanoyl-CoA <=> Water + trans-Oct-2-enoyl-CoA  (cytosol)
   Genes: KNZ77_RS04340 [WP_021373316.1]

65. 3-hydroxyacyl-CoA dehydratase (3-hydroxydecanoyl-CoA), EC 4.2.1.17
   (S)-3-Hydroxydecanoyl-CoA <=> trans-Dec-2-enoyl-CoA + Water  (cytosol)
   Genes: KNZ77_RS04340 [WP_021373316.1]

66. 3-hydroxyacyl-CoA dehydratase (3-hydroxydodecanoyl-CoA), EC 4.2.1.17
   (S)-3-Hydroxydodecanoyl-CoA <=> trans-Dodec-2-enoyl-CoA + Water  (cytosol)
   Genes: KNZ77_RS04340 [WP_021373316.1]

67. 3-hydroxyacyl-CoA dehydratase (3-hydroxytetradecanoyl-CoA), EC 4.2.1.17
   (S)-3-Hydroxytetradecanoyl-CoA <=> Water + trans-Tetradec-2-enoyl-CoA  (cytosol)
   Genes: KNZ77_RS04340 [WP_021373316.1]

68. 3-hydroxyacyl-CoA dehydratase (3-hydroxyhexadecanoyl-CoA), EC 4.2.1.17
   (S)-3-Hydroxyhexadecanoyl-CoA <=> Water + trans-Hexadec-2-enoyl-CoA  (cytosol)
   Genes: KNZ77_RS04340 [WP_021373316.1]

69. 2-Methylprop-2-enoyl-CoA (2-Methylbut-2-enoyl-CoA), EC 4.2.1.17
   2-methylcrotonoyl-CoA(4-) + Water <=> (2S,3S)-3-hydroxy-2-methylbutanoyl-CoA(4-)  (cytosol)
   Genes: KNZ77_RS04340 [WP_021373316.1]

70. 3-hydroxyacyl-CoA dehydrogenase (2-Methylacetoacetyl-CoA), EC 1.1.1.35
   (2S,3S)-3-hydroxy-2-methylbutanoyl-CoA(4-) + Nicotinamide adenine dinucleotide <=> 2-methylacetoacetyl-CoA(4-) + proton + Nicotinamide adenine dinucleotide - reduced  (cytosol)

71. Fatty-Acid- Coenzyme A Ligase (Tetradecanoate), EC 6.2.1.3
   ATP + Coenzyme A + tetradecanoate (n-C14:0) => AMP + Diphosphate + Tetradecanoyl-CoA (n-C14:0CoA)  (cytosol)
   Genes: HMPREF9945_RS03370

72. C160 Fatty Acid Activation, EC 6.2.1.3
   ATP + Coenzyme A + Hexadecanoate (n-C16:0) => AMP + Palmitoyl-CoA (n-C16:0CoA) + Diphosphate  (cytosol)
   Genes: HMPREF9945_RS03370

73. Fatty-Acid- Coenzyme A Ligase (Hexadecenoate)
   ATP + Coenzyme A + Hexadecenoate (n-C16:1) <=> AMP + Hexadecenoyl-CoA (n-C16:1CoA) + Diphosphate  (cytosol)
   Genes: HMPREF9945_RS03370

74. C180 Fatty Acid Activation, EC 6.2.1.3
   ATP + Coenzyme A + octadecanoate (n-C18:0) => AMP + Diphosphate + Stearoyl-CoA (n-C18:0CoA)  (cytosol)
   Genes: HMPREF9945_RS03370

75. C181 Fatty Acid Activation, EC 6.2.1.3
   ATP + Coenzyme A + octadecenoate (n-C18:1) => AMP + Octadecenoyl-CoA (n-C18:1CoA) + Diphosphate  (cytosol)
   Genes: HMPREF9945_RS03370

76. fatty-acid--CoA ligase (ANTEISO15), EC 6.2.1.3
   ATP + Coenzyme A + Fatty acid (Anteiso-C15:0) <=> fa4coa,Anteiso-C15:0 CoA Anteisopentadecanoyl-CoA + AMP + Diphosphate  (cytosol)
   Genes: HMPREF9945_RS03370

77. fatty-acid--CoA ligase (ANTEISO17), EC 6.2.1.3
   ATP + Coenzyme A + Fatty acid (Anteiso-C17:0) <=> fa12coa,Anteiso-C17:0 CoA Anteisoheptadecanoyl-CoA + AMP + Diphosphate  (cytosol)
   Genes: HMPREF9945_RS03370

78. fatty-acid--CoA ligase (ISO14), EC 6.2.1.3
   ATP + Coenzyme A + Fatty acid (Iso-C14:0) <=> AMP + fa1coa,Iso-C14:0 CoA Isotetradecanoyl-CoA + Diphosphate  (cytosol)
   Genes: HMPREF9945_RS03370

79. fatty-acid--CoA ligase (ISO15), EC 6.2.1.3
   ATP + Coenzyme A + Fatty acid (Iso-C15:0) <=> AMP + fa3coa,Iso-C15:0 CoA Isopentadecanoyl-CoA + Diphosphate  (cytosol)
   Genes: HMPREF9945_RS03370

80. fatty-acid--CoA ligase (ISO16), EC 6.2.1.3
   ATP + Coenzyme A + Fatty acid (iso-C16:0) <=> AMP + fa6coa,Iso-C16:0 CoA Isohexadecanoyl-CoA + Diphosphate  (cytosol)
   Genes: HMPREF9945_RS03370

81. fatty-acid--CoA ligase (ISO17), EC 6.2.1.3
   ATP + Coenzyme A + Fatty acid (Iso-C17:0) <=> AMP + fa11coa, Iso-C17:0 CoA Isoheptadecanoyl-CoA + Diphosphate  (cytosol)
   Genes: HMPREF9945_RS03370

82. 3-hydroxyacyl-CoA dehydrogenase (acetoacetyl-CoA), EC 1.1.1.35
   Acetoacetyl-CoA + proton + Nicotinamide adenine dinucleotide - reduced <=> (S)-3-hydroxybutanoyl-CoA(4-) + Nicotinamide adenine dinucleotide  (cytosol)

83. beta-ketoacyl-ACP synthase, EC 2.3.1.41
   Acetyl-ACP + proton + Malonyl-[acyl-carrier protein] => acyl carrier protein + Acetoacetyl-ACP + Carbon dioxide  (cytosol)
   Genes: HMPREF9945_RS07215 and HMPREF9945_RS07240

84. 3-oxoacyl-[acyl-carrier-protein] reductase (n-C4:0), EC 1.1.1.100
   Acetoacetyl-ACP + proton + Nicotinamide adenine dinucleotide phosphate - reduced <=> (3R)-3-Hydroxyacyl-[acyl-carrier protein] + Nicotinamide adenine dinucleotide phosphate  (cytosol)
   Genes: HMPREF9945_RS07225 or HMPREF9945_RS00730 or HMPREF9945_RS11160

85. 3-hydroxyacyl-[acyl-carrier-protein] dehydratase (n-C4:0), EC 4.2.1.59
   (3R)-3-Hydroxyacyl-[acyl-carrier protein] => But-2-enoyl-[acyl-carrier protein] + Water  (cytosol)

86. enoyl-[acyl-carrier-protein] reductase (NADH) (n-C4:0), EC 1.3.1.9
   But-2-enoyl-[acyl-carrier protein] + proton + Nicotinamide adenine dinucleotide - reduced => Butyryl-ACP (n-C4:0ACP) + Nicotinamide adenine dinucleotide  (cytosol)

87. 3-oxoacyl-[acyl-carrier-protein] synthase (n-C6:0), EC 2.3.1.41
   Butyryl-ACP (n-C4:0ACP) + proton + Malonyl-[acyl-carrier protein] => 3-Oxohexanoyl-[acyl-carrier protein] + acyl carrier protein + Carbon dioxide  (cytosol)
   Genes: HMPREF9945_RS07215 and HMPREF9945_RS07240

88. 3-oxoacyl-[acyl-carrier-protein] reductase (n-C6:0), EC 1.1.1.100
   3-Oxohexanoyl-[acyl-carrier protein] + proton + Nicotinamide adenine dinucleotide phosphate - reduced <=> (R)-3-Hydroxyhexanoyl-[acyl-carrier protein] + Nicotinamide adenine dinucleotide phosphate  (cytosol)
   Genes: HMPREF9945_RS00730 or HMPREF9945_RS11160 or HMPREF9945_RS07225

89. 3-hydroxyacyl-[acyl-carrier-protein] dehydratase (n-C6:0), EC 4.2.1.59
   (R)-3-Hydroxyhexanoyl-[acyl-carrier protein] => Water + trans-Hex-2-enoyl-[acyl-carrier protein]  (cytosol)

90. enoyl-[acyl-carrier-protein] reductase (NADH) (n-C6:0), EC 1.3.1.9
   proton + Nicotinamide adenine dinucleotide - reduced + trans-Hex-2-enoyl-[acyl-carrier protein] => Hexanoyl-ACP (n-C6:0ACP) + Nicotinamide adenine dinucleotide  (cytosol)

91. 3-oxoacyl-[acyl-carrier-protein] synthase (n-C8:0), EC 2.3.1.41
   proton + Hexanoyl-ACP (n-C6:0ACP) + Malonyl-[acyl-carrier protein] => 3-Oxooctanoyl-[acyl-carrier protein] + acyl carrier protein + Carbon dioxide  (cytosol)
   Genes: HMPREF9945_RS07240 and HMPREF9945_RS07215

92. 3-oxoacyl-[acyl-carrier-protein] reductase (n-C8:0), EC 1.1.1.100
   3-Oxooctanoyl-[acyl-carrier protein] + proton + Nicotinamide adenine dinucleotide phosphate - reduced <=> (R)-3-Hydroxyoctanoyl-[acyl-carrier protein] + Nicotinamide adenine dinucleotide phosphate  (cytosol)
   Genes: HMPREF9945_RS07225 or HMPREF9945_RS11160 or HMPREF9945_RS00730

93. 3-hydroxyacyl-[acyl-carrier-protein] dehydratase (n-C8:0), EC 4.2.1.59
   (R)-3-Hydroxyoctanoyl-[acyl-carrier protein] => Water + trans-Oct-2-enoyl-[acyl-carrier protein]  (cytosol)

94. enoyl-[acyl-carrier-protein] reductase (NADH) (n-C8:0), EC 1.3.1.9
   proton + Nicotinamide adenine dinucleotide - reduced + trans-Oct-2-enoyl-[acyl-carrier protein] => Nicotinamide adenine dinucleotide + Octanoyl-ACP (n-C8:0ACP)  (cytosol)

95. 3-oxoacyl-[acyl-carrier-protein] synthase (n-C10:0), EC 2.3.1.41
   proton + Malonyl-[acyl-carrier protein] + Octanoyl-ACP (n-C8:0ACP) => 3-Oxodecanoyl-[acyl-carrier protein] + acyl carrier protein + Carbon dioxide  (cytosol)
   Genes: HMPREF9945_RS07240 and HMPREF9945_RS07215

96. 3-oxoacyl-[acyl-carrier-protein] reductase (n-C10:0), EC 1.1.1.100
   3-Oxodecanoyl-[acyl-carrier protein] + proton + Nicotinamide adenine dinucleotide phosphate - reduced <=> (R)-3-Hydroxydecanoyl-[acyl-carrier protein] + Nicotinamide adenine dinucleotide phosphate  (cytosol)
   Genes: HMPREF9945_RS00730 or HMPREF9945_RS11160 or HMPREF9945_RS07225

97. 3-hydroxyacyl-[acyl-carrier-protein] dehydratase (n-C10:0), EC 4.2.1.59
   (R)-3-Hydroxydecanoyl-[acyl-carrier protein] => Water + trans-Dec-2-enoyl-[acyl-carrier protein]  (cytosol)

98. enoyl-[acyl-carrier-protein] reductase (NADH) (n-C10:0), EC 1.3.1.9
   proton + Nicotinamide adenine dinucleotide - reduced + trans-Dec-2-enoyl-[acyl-carrier protein] => Decanoyl-ACP (n-C10:0ACP) + Nicotinamide adenine dinucleotide  (cytosol)

99. 3-oxoacyl-[acyl-carrier-protein] synthase (n-C12:0), EC 2.3.1.41
   Decanoyl-ACP (n-C10:0ACP) + proton + Malonyl-[acyl-carrier protein] => 3-Oxododecanoyl-[acyl-carrier protein] + acyl carrier protein + Carbon dioxide  (cytosol)
   Genes: HMPREF9945_RS07240 and HMPREF9945_RS07215

100. 3-oxoacyl-[acyl-carrier-protein] reductase (n-C12:0), EC 1.1.1.100
   3-Oxododecanoyl-[acyl-carrier protein] + proton + Nicotinamide adenine dinucleotide phosphate - reduced <=> (R)-3-Hydroxydodecanoyl-[acyl-carrier protein] + Nicotinamide adenine dinucleotide phosphate  (cytosol)
   Genes: HMPREF9945_RS07225 or HMPREF9945_RS11160 or HMPREF9945_RS00730

101. 3-hydroxyacyl-[acyl-carrier-protein] dehydratase (n-C12:0), EC 4.2.1.59
   (R)-3-Hydroxydodecanoyl-[acyl-carrier protein] => Water + trans-Dodec-2-enoyl-[acyl-carrier protein]  (cytosol)

102. enoyl-[acyl-carrier-protein] reductase (NADH) (n-C12:0), EC 1.3.1.9
   proton + Nicotinamide adenine dinucleotide - reduced + trans-Dodec-2-enoyl-[acyl-carrier protein] => Dodecanoyl-ACP (n-C12:0ACP) + Nicotinamide adenine dinucleotide  (cytosol)

103. 3-oxoacyl-[acyl-carrier-protein] synthase (n-C14:0), EC 2.3.1.41
   Dodecanoyl-ACP (n-C12:0ACP) + proton + Malonyl-[acyl-carrier protein] => 3-Oxotetradecanoyl-[acyl-carrier protein] + acyl carrier protein + Carbon dioxide  (cytosol)
   Genes: HMPREF9945_RS07215 and HMPREF9945_RS07240

104. 3-oxoacyl-[acyl-carrier-protein] reductase (n-C14:0), EC 1.1.1.100
   3-Oxotetradecanoyl-[acyl-carrier protein] + proton + Nicotinamide adenine dinucleotide phosphate - reduced <=> (R)-3-Hydroxytetradecanoyl-[acyl-carrier protein] + Nicotinamide adenine dinucleotide phosphate  (cytosol)
   Genes: HMPREF9945_RS00730 or HMPREF9945_RS11160 or HMPREF9945_RS07225

105. 3-hydroxyacyl-[acyl-carrier-protein] dehydratase (n-C14:0), EC 4.2.1.59
   (R)-3-Hydroxytetradecanoyl-[acyl-carrier protein] => Water + trans-Tetradec-2-enoyl-[acyl-carrier protein]  (cytosol)

106. enoyl-[acyl-carrier-protein] reductase (NADH) (n-C14:0), EC 1.3.1.9
   proton + Nicotinamide adenine dinucleotide - reduced + trans-Tetradec-2-enoyl-[acyl-carrier protein] => Myristoyl-ACP (n-C14:0ACP) + Nicotinamide adenine dinucleotide  (cytosol)

107. 3-oxoacyl-[acyl-carrier-protein] synthase (n-C16:0), EC 2.3.1.41
   proton + Malonyl-[acyl-carrier protein] + Myristoyl-ACP (n-C14:0ACP) => 3-Oxohexadecanoyl-[acyl-carrier protein] + acyl carrier protein + Carbon dioxide  (cytosol)
   Genes: HMPREF9945_RS07215 and HMPREF9945_RS07240

108. 3-oxoacyl-[acyl-carrier-protein] reductase (n-C16:0), EC 1.1.1.100
   3-Oxohexadecanoyl-[acyl-carrier protein] + proton + Nicotinamide adenine dinucleotide phosphate - reduced <=> R-3-hydroxypalmitoyl-[acyl-carrier protein] + Nicotinamide adenine dinucleotide phosphate  (cytosol)
   Genes: HMPREF9945_RS00730 or HMPREF9945_RS11160 or HMPREF9945_RS07225

109. 3-hydroxyacyl-[acyl-carrier-protein] dehydratase (n-C16:0), EC 4.2.1.59
   R-3-hydroxypalmitoyl-[acyl-carrier protein] => Water + trans-Hexadec-2-enoyl-[acyl-carrier protein]  (cytosol)

110. enoyl-[acyl-carrier-protein] reductase (NADH) (n-C16:0), EC 1.3.1.9
   proton + Nicotinamide adenine dinucleotide - reduced + trans-Hexadec-2-enoyl-[acyl-carrier protein] => Nicotinamide adenine dinucleotide + Palmitoyl-ACP (n-C16:0ACP)  (cytosol)

111. 3-oxoacyl-[acyl-carrier-protein] synthase (n-C18:0), EC 2.3.1.41
   proton + Malonyl-[acyl-carrier protein] + Palmitoyl-ACP (n-C16:0ACP) => 3-Oxooctadecanoyl-[acyl-carrier protein] + acyl carrier protein + Carbon dioxide  (cytosol)
   Genes: HMPREF9945_RS07215 and HMPREF9945_RS07240

112. 3-oxoacyl-[acyl-carrier-protein] reductase (n-C18:0), EC 1.1.1.100
   3-Oxooctadecanoyl-[acyl-carrier protein] + proton + Nicotinamide adenine dinucleotide phosphate - reduced <=> (R)-3-Hydroxyoctadecanoyl-[acyl-carrier protein] + Nicotinamide adenine dinucleotide phosphate  (cytosol)
   Genes: HMPREF9945_RS07225 or HMPREF9945_RS00730 or HMPREF9945_RS11160

113. 3-hydroxyacyl-[acyl-carrier-protein] dehydratase (n-C18:0), EC 4.2.1.59
   (R)-3-Hydroxyoctadecanoyl-[acyl-carrier protein] => Water + trans-octadec-2-enoyl-[acyl-carrier protein]  (cytosol)

114. enoyl-[acyl-carrier-protein] reductase (NADH) (n-C18:0), EC 1.3.1.9
   proton + Nicotinamide adenine dinucleotide - reduced + trans-octadec-2-enoyl-[acyl-carrier protein] => Nicotinamide adenine dinucleotide + Octadecanoyl-ACP (n-C18:0ACP)  (cytosol)